One subsystem of EMBL GEMs Lautropia mirabilis ATCC 51599, a genome-scale metabolic model of Lautropia mirabilis ATCC 51599: 52 reactions and 38 genes.
The model file names no subsystems; reactions are grouped by the subsystem or pathway that their identifiers have in BiGG, VMH, KEGG or MetaCyc, so a group may be only a fragment of its pathway.

1. Arabinose-5-phosphate isomerase, EC 5.3.1.13
   D-Ribulose 5-phosphate <=> D-Arabinose 5-phosphate  (cytosol)
   Genes: EL249_RS00775 [WP_005674980_1]

2. Alpha-amylase (periplasm)
   1,4-alpha-D-glucan => Maltohexaose  (periplasm)

3. N-acetylmuramate 6-phosphate hydrolase, EC 4.2.1.126
   N-acetylmuramate 6-phosphate + H2O => N-Acetyl-D-glucosamine 6-phosphate + D-Lactate  (cytosol)

4. N-acetylmannosamine 6-phosphate epimerase, EC 5.1.3.9
   N-Acetyl-D-mannosamine 6-phosphate <=> N-Acetyl-D-glucosamine 6-phosphate  (cytosol)

5. Alcohol dehydrogenase (glycerol), EC 1.1.1.72
   D-Glyceraldehyde + H+ + NADH <=> Glycerol + NAD+  (cytosol)
   Genes: EL249_RS05165 [WP_040531523_1]

6. Glycerol kinase, EC 2.7.1.30
   ATP + Glycerol => ADP + Glycerol 3-phosphate + H+  (cytosol)
   Genes: glpK [WP_040531203_1]

7. Glycerol-3-phosphate dehydrogenase (NADP), EC 1.1.1.94
   Glycerol 3-phosphate + NADP+ <=> Dihydroxyacetone phosphate + H+ + NADPH  (cytosol)
   Genes: EL249_RS01390 [WP_005674829_1]

8. Glycerol-3-phosphatase, EC 3.1.3.21
   Glycerol 3-phosphate + H2O => Glycerol + Phosphate  (cytosol)
   Genes: EL249_RS07090 [WP_005673456_1]

9. N-acetyl-D-mannosamine kinase, EC 2.7.1.60
   N-Acetyl-D-mannosamine + ATP => N-Acetyl-D-mannosamine 6-phosphate + ADP + H+  (cytosol)
   Genes: WP_083799647.1

10. L-fucose isomerase, EC 5.3.1.3
   D Arabinose <=> D-Ribulose  (cytosol)
   Genes: mutS [WP_005673280_1]

11. 3,5-cyclic-nucleotide phosphodiesterase
   H2O + Cyclic diguanosine monophosphate => H+ + 5-Phosphoguanylyl(3->5)guanosine  (cytosol)
   Genes: EL249_RS09495 [WP_005672852_1] or WP_005673288.1 or EL249_RS04955 [WP_005673968_1] or EL249_RS02510 [WP_005674546_1] or WP_005674756.1

12. Formyl-CoA Transferase, EC 2.8.3.16
   Formyl-CoA + Oxalate <=> Formate + Oxalyl-CoA  (cytosol)
   Genes: WP_040529615.1

13. Fructose-1-phosphate kinase, EC 2.7.1.56
   ATP + D-Fructose 1-phosphate => ADP + D-Fructose 1,6-bisphosphate + H+  (cytosol)
   Genes: pfkB [WP_005674594_1]

14. Galactokinase, EC 2.7.1.6
   ATP + D-Galactose <=> ADP + Alpha-D-Galactose 1-phosphate + H+  (cytosol)
   Genes: galK [WP_005672547_1]

15. UDPglucose--hexose-1-phosphate uridylyltransferase, EC 2.7.7.12
   Alpha-D-Galactose 1-phosphate + UDPglucose <=> D-Glucose 1-phosphate + UDPgalactose  (cytosol)
   Genes: WP_005672549.1

16. Phosphoglucomutase, EC 5.4.2.5
   D-Glucose 1-phosphate <=> D-Glucose 6-phosphate  (cytosol)
   Genes: pgm [WP_005673010_1]

17. UDPglucose 4-epimerase, EC 5.1.3.2
   UDPglucose <=> UDPgalactose  (cytosol)
   Genes: galE [WP_005673884_1] or WP_083799421.1

18. Aldose-1-epimerase, EC 5.1.3.3
   Beta D-Galactose => D-Galactose  (periplasm)
   Genes: EL249_RS10445 [WP_005672545_1]

19. Ketoinositol reductase
   Myo-Inositol + NADP+ <=> H+ + NADPH + 2-Inosose  (cytosol)
   Genes: EL249_RS13765 [WP_005671911_1]

20. Lactaldehyde dehydrogenase, EC 1.2.1.22
   H2O + L-Lactaldehyde + NAD+ => 2 H+ + L-Lactate + NADH  (cytosol)
   Genes: EL249_RS05165 [WP_040531523_1]

21. Lacaldehyde reductase (S-propane-1,2-diol forming), EC 1.1.1.77
   H+ + L-Lactaldehyde + NADH <=> (S)-Propane-1,2-diol + NAD+  (cytosol)

22. Maltose trehalose isomerase, EC 5.4.99.16
   Trehalose <=> Maltose  (cytosol)
   Genes: WP_083799634.1

23. Amylomaltase (maltotriose), EC 2.4.1.25
   Maltose + Maltotriose => D-Glucose + Maltotetraose  (cytosol)
   Genes: malQ [WP_050782081_1]

24. Amylomaltase (maltotetraose), EC 2.4.1.25
   Maltose + Maltotetraose => D-Glucose + Maltopentaose  (cytosol)
   Genes: malQ [WP_050782081_1]

25. Amylomaltase (maltopentaose), EC 2.4.1.25
   Maltose + Maltopentaose => D-Glucose + Maltohexaose  (cytosol)
   Genes: malQ [WP_050782081_1]

26. Amylomaltase (maltohexaose), EC 2.4.1.25
   Maltose + Maltohexaose => D-Glucose + Maltoheptaose  (cytosol)
   Genes: malQ [WP_050782081_1]

27. Maltodextrin glucosidase (maltoheptaose), EC 3.2.1.20
   H2O + Maltoheptaose => D-Glucose + Maltohexaose  (cytosol)
   Genes: EL249_RS04765 [WP_005674015_1]

28. Maltodextrin glucosidase (maltohexaose), EC 3.2.1.20
   H2O + Maltohexaose => D-Glucose + Maltopentaose  (cytosol)
   Genes: EL249_RS04765 [WP_005674015_1]

29. Maltodextrin glucosidase (maltopentaose), EC 3.2.1.74
   H2O + Maltopentaose => D-Glucose + Maltotetraose  (cytosol)
   Genes: EL249_RS04765 [WP_005674015_1]

30. Maltodextrin glucosidase (maltotetraose)
   H2O + Maltotetraose => D-Glucose + Maltotriose  (cytosol)
   Genes: EL249_RS09505 [WP_005672848_1] or EL249_RS04765 [WP_005674015_1]

31. Maltodextrin glucosidase (maltotriose), EC 3.2.1.20
   H2O + Maltotriose => D-Glucose + Maltose  (cytosol)
   Genes: EL249_RS09505 [WP_005672848_1] or EL249_RS04765 [WP_005674015_1]

32. 2-Oxobutanoate formate lyase, EC 2.3.1.54
   2-Oxobutanoate + CoA => Formate + Propanoyl-CoA  (cytosol)
   Genes: pflB [WP_005672185_1] or (pflB [WP_005672185_1] and WP_050782020.1)

33. 2-methylcitrate synthase, EC 2.3.3.5
   H2O + Oxaloacetate + Propanoyl-CoA => 2-Methylcitrate + CoA + H+  (cytosol)
   Genes: WP_005672962.1

34. 2-methylcitrate dehydratase, EC 4.2.1.79
   2-Methylcitrate => Cis-2-Methylaconitate + H2O  (cytosol)

35. 2-methylisocitrate dehydratase, EC 4.2.1.99
   Cis-2-Methylaconitate + H2O <=> Methylisocitrate  (cytosol)
   Genes: acnA [WP_005672965_1] or acnB [WP_005674686_1]

36. Methylisocitrate lyase, EC 4.1.3.30
   Methylisocitrate <=> Pyruvate + Succinate  (cytosol)

37. Phosphate acetyltransferase, EC 2.3.1.8
   Phosphate + Propanoyl-CoA => CoA + Propanoyl phosphate  (cytosol)
   Genes: WP_005673703.1

38. Propionate kinase, EC 2.7.2.15
   ADP + Propanoyl phosphate <=> ATP + Propionate (n-C3:0)  (cytosol)
   Genes: EL249_RS11590 [WP_005672147_1]

39. Phosphoglycolate phosphatase, EC 3.1.3.18
   2-Phosphoglycolate + H2O => Glycolate + Phosphate  (cytosol)
   Genes: EL249_RS00135 [WP_005675145_1] or WP_083799649.1

40. Phosphomannomutase, EC 5.4.2.8
   D-Mannose 1-phosphate <=> D-Mannose 6-phosphate  (cytosol)
   Genes: EL249_RS12700 [WP_005671752_1]

41. Mannose-6-phosphate isomerase, EC 5.3.1.8
   D-Mannose 6-phosphate <=> D-Fructose 6-phosphate  (cytosol)
   Genes: EL249_RS00365 [WP_005675081_1]

42. D-fructose 6-phosphate phosphatase
   D-Fructose 6-phosphate + H2O => D-Fructose + Phosphate  (cytosol)
   Genes: EL249_RS07090 [WP_005673456_1]

43. Hexokinase (D-fructose:ATP), EC 2.7.1.4
   ATP + D-Fructose => ADP + D-Fructose 6-phosphate + H+  (cytosol)
   Genes: EL249_RS10290 [WP_005672585_1]

44. Mannose 6-phosphate phosphatase
   H2O + D-Mannose 6-phosphate => D-Mannose + Phosphate  (cytosol)
   Genes: EL249_RS07090 [WP_005673456_1]

45. Hexokinase (D-mannose:ATP), EC 2.7.1.7
   ATP + D-Mannose => ADP + H+ + D-Mannose 6-phosphate  (cytosol)

46. Sucrose hydrolyzing enzyme, EC 3.2.1.48
   H2O + Sucrose => D-Fructose + D-Glucose  (cytosol)
   Genes: EL249_RS04765 [WP_005674015_1]

47. Trehalose-6-phosphate hydrolase, EC 3.2.1.93
   H2O + Alpha,alpha'-Trehalose 6-phosphate => D-Glucose 6-phosphate + D-Glucose  (cytosol)
   Genes: EL249_RS04765 [WP_005674015_1]

48. Tartronate semialdehyde reductase, EC 1.1.1.60
   2-Hydroxy-3-oxopropanoate + H+ + NADH <=> (R)-Glycerate + NAD+  (cytosol)
   Genes: EL249_RS06160 [WP_005673668_1]

49. Xylose isomerase, EC 5.3.1.5
   D-Xylose <=> D-Xylulose  (cytosol)

50. Xylulokinase, EC 2.7.1.17
   ATP + D-Xylulose => ADP + H+ + D-Xylulose 5-phosphate  (cytosol)

51. Ribose 5-phosphate phosphatase
   H2O + Alpha-D-Ribose 5-phosphate => Phosphate + D-Ribose  (cytosol)
   Genes: EL249_RS07090 [WP_005673456_1]

52. Ribokinase, EC 2.7.1.15
   ATP + D-Ribose => ADP + H+ + Alpha-D-Ribose 5-phosphate  (cytosol)

Subsystem: Alternate Carbon Metabolism